One subsystem of 370_genome (pavan-kumar-s/community_modelling), a genome-scale metabolic model of an organism or community that the file does not name: 8 reactions and 4 genes.

- ATP + NAD -> H+ + ADP + NADP in the cytosol. ATP:NAD+ 2'-phosphotransferase (EC 2.7.1.23), encoded by NODE_1_291197_292216. KEGG R00104; MetaNetX MNXR101882.
- NADH [cytosol] + NADP [cytosol] + 2 H+ [extracellular space] -> 2 H+ [cytosol] + NAD [cytosol] + NADPH [cytosol]. NAD(P) transhydrogenase (periplasm) (EC 1.6.1.2, 1.6.1.3, 1.6.1.1), encoded by NODE_1_548391_549851 and NODE_1_549902_551263.
- NAD + GTP -> H+ + NADP + GDP in the cytosol. NAD kinase (GTP) (EC 2.7.1.23), encoded by NODE_1_291197_292216.
- NAD + dATP -> H+ + NADP + dADP in the cytosol. NAD kinase (dATP) (EC 2.7.1.23), encoded by NODE_1_291197_292216.
- NAD + dGTP -> H+ + NADP + dGDP in the cytosol. NAD kinase (dGTP) (EC 2.7.1.23), encoded by NODE_1_291197_292216.
- NAD + dCTP -> H+ + NADP + dCDP in the cytosol. NAD kinase (dCTP) (EC 2.7.1.23), encoded by NODE_1_291197_292216.
- NAD + TTP -> H+ + NADP + dTDP in the cytosol. NAD kinase (dTTP) (EC 2.7.1.23), encoded by NODE_1_291197_292216.
- NADH [cytosol] + NADP [cytosol] + H+ [extracellular space] -> H+ [cytosol] + NAD [cytosol] + NADPH [cytosol]. TRANS-RXN0-277.cp (EC 7.1.1.1, 1.6.1.5), encoded by NODE_1_548370_549815 and NODE_1_549902_551263.

Genes: NODE_1_291197_292216, NODE_1_548391_549851, NODE_1_549902_551263, NODE_1_548370_549815

Subsystem: NAD phosphorylation and transhydrogenation